Cardiolipin Biosynthesis CL(18:1(9Z)/18:4(6Z,9Z,12Z,15Z)/14:0/16:1(9Z)) (SMP0214947)

Organism: Homo sapiens
Category: Metabolic

Reactions among these elements
1. Dihydroxyacetone phosphate + NADH => Glycerol 3-phosphate + NAD; enzyme: Glycerol-3-phosphate dehydrogenase [NAD(+)], cytoplasmic (GPD1)
2. Oleoyl-CoA + Glycerol 3-phosphate => Coenzyme A + LysoPA(18:1(9Z)/0:0); enzyme: Glycerol-3-phosphate acyltransferase (GPAM), glycerol-3-phosphate acyltransferase
3. LysoPA(18:1(9Z)/0:0) + Stearidonoyl-CoA => Coenzyme A + PA(18:1(9Z)/18:4(6Z,9Z,12Z,15Z)); enzyme: 1-Acyl-sn-glycerol-3-phosphate acyltransferase epsilon

Proteins
Glycerol-3-phosphate dehydrogenase [NAD(+)], cytoplasmic (GPD1, P21695); 1-Acyl-sn-glycerol-3-phosphate acyltransferase epsilon (AGPAT5, Q9NUQ2); Phosphatidate cytidylyltransferase 2 (CDS2, O95674); CDP-diacylglycerol--glycerol-3-phosphate 3-phosphatidyltransferase, mitochondrial (PGS1, Q32NB8); Phosphatidylglycerophosphatase and protein-tyrosine phosphatase 1 (PTPMT1, Q8WUK0); Cardiolipin synthase (CRLS1, Q9UJA2); Glycerol-3-phosphate acyltransferase

Genes in the diagram
GPAM

Metabolites
CDP-DG(14:0/16:1(9Z)); Coenzyme A; Cytidine monophosphate; Cytidine triphosphate; Dihydroxyacetone phosphate; Glycerol 3-phosphate; Hydrogen Ion; LysoPA(18:1(9Z)/0:0); NAD; NADH; Oleoyl-CoA; PA(18:1(9Z)/18:4(6Z,9Z,12Z,15Z)); PG(16:0/16:0); Phosphate; Pyrophosphate; Stearidonoyl-CoA; Water

Description
Cardiolipin (CL) is an important component of the inner mitochondrial membrane where it constitutes about 20% of the total lipid composition. It is essential for the optimal function of numerous enzymes that are involved in mitochondrial energy metabolism (Wikipedia). Cardiolipin biosynthesis occurs mainly in the mitochondria, but there also exists an alternative synthesis route for CDP-diacylglycerol that takes place in the endoplasmic reticulum. This second route may supplement this pathway. All membrane-localized enzymes are coloured dark green in the image. First, dihydroxyacetone phosphate (or glycerone phosphate) from glycolysis is used by the cytosolic enzyme glycerol-3-phosphate dehydrogenase [NAD(+)] to synthesize sn-glycerol 3-phosphate. Second, the mitochondrial outer membrane enzyme glycerol-3-phosphate acyltransferase esterifies an acyl-group to the sn-1 position of sn-glycerol 3-phosphate to form 1-acyl-sn-glycerol 3-phosphate (lysophosphatidic acid or LPA). Third, the enzyme 1-acyl-sn-glycerol-3-phosphate acyltransferase converts LPA into phosphatidic acid (PA or 1,2-diacyl-sn-glycerol 3-phosphate) by esterifying an acyl-group to the sn-2 position of the glycerol backbone. PA is then transferred to the inner mitochondrial membrane to continue cardiolipin synthesis. Fourth, magnesium-dependent phosphatidate cytidylyltransferase catalyzes the conversion of PA into CDP-diacylglycerol. Fifth, CDP-diacylglycerol--glycerol-3-phosphate 3-phosphatidyltransferase synthesizes phosphatidylglycerophosphate (PGP). Sixth, phosphatidylglycerophosphatase and protein-tyrosine phosphatase dephosphorylates PGP to form phosphatidylglycerol (PG). Last, cardiolipin synthase catalyzes the synthesis of cardiolipin by transferring a phosphatidyl group from a second CDP-diacylglycerol to PG. It requires a divalent metal cation cofactor.

References
PMID 16678169, PMID 21173190, PMID 22409430, PMID 18238778, PMID 16460752, PMID 24549054, PMID 7772607, PMID 14702039, PMID 17974005